Reactions with no subsystem in Marinobacter nauticus ATCC 49840 (part 2 of 2)
Subsystem of KBase model GCF_000284615.1, a genome-scale metabolic model of Marinobacter nauticus ATCC 49840. It holds 207 reactions and 202 genes.

97. 4-methyl-3-hydroxy-hexanoyl-ACP hydro-lyase, EC 4.2.1.0
   4-methyl-3-hydroxy-hexanoyl-ACP -> H2O + 4-methyl-trans-hex-2-enoyl-ACP  (cytosol)

98. 4-methyl-trans-hex-2-enoyl-ACP:NAD+ oxidoreductase (A-specific), EC 1.3.1.0
   NADH + H+ + 4-methyl-trans-hex-2-enoyl-ACP -> NAD + 4-methyl-hexanoyl-ACP  (cytosol)
   Genes: MARHY_RS08375

99. 4-methyl-hexanoyl-ACP:malonyl-[acyl-carrier-protein] C-acyltransferase (decarboxylating), EC 2.3.1.0
   Malonyl-acyl-carrierprotein- + 4-methyl-hexanoyl-ACP -> CO2 + ACP + 6-methyl-3-oxo-octanoyl-ACP  (cytosol)
   Genes: MARHY_RS09565 and fabF [MARHY_RS06880] and MARHY_RS08130

100. 6-methyl-3-oxo-octanoyl-ACP:NADP+ oxidoreductase, EC 1.1.1.0
   NADPH + H+ + 6-methyl-3-oxo-octanoyl-ACP <-> NADP + 6-methyl-3-hydroxy-octanoyl-ACP  (cytosol)
   Genes: fabG [MARHY_RS06870] and MARHY_RS06130 and MARHY_RS08840 and MARHY_RS06035

101. 6-methyl-3-hydroxy-octanoyl-ACP hydro-lyase, EC 4.2.1.0
   6-methyl-3-hydroxy-octanoyl-ACP -> H2O + 6-methyl-trans-oct-2-enoyl-ACP  (cytosol)

102. 6-methyl-trans-oct-2-enoyl-ACP:NAD+ oxidoreductase (A-specific), EC 1.3.1.0
   NADH + H+ + 6-methyl-trans-oct-2-enoyl-ACP -> NAD + 6-methyl-octanoyl-ACP  (cytosol)
   Genes: MARHY_RS08375

103. 6-methyl-octanoyl-ACP:malonyl-[acyl-carrier-protein] C-acyltransferase (decarboxylating), EC 2.3.1.0
   Malonyl-acyl-carrierprotein- + 6-methyl-octanoyl-ACP -> CO2 + ACP + 8-methyl-3-oxo-decanoyl-ACP  (cytosol)
   Genes: MARHY_RS09565 and fabF [MARHY_RS06880] and MARHY_RS08130

104. 8-methyl-3-oxo-decanoyl-ACP:NADP+ oxidoreductase, EC 1.1.1.0
   NADPH + H+ + 8-methyl-3-oxo-decanoyl-ACP <-> NADP + 8-methyl-3-hydroxy-decanoyl-ACP  (cytosol)
   Genes: fabG [MARHY_RS06870] and MARHY_RS06035 and MARHY_RS06130 and MARHY_RS08840

105. 8-methyl-3-hydroxy-decanoyl-ACP hydro-lyase, EC 4.2.1.0
   8-methyl-3-hydroxy-decanoyl-ACP -> H2O + 8-methyl-trans-dec-2-enoyl-ACP  (cytosol)

106. 8-methyl-trans-dec-2-enoyl-ACP:NAD+ oxidoreductase (A-specific), EC 1.3.1.0
   NADH + H+ + 8-methyl-trans-dec-2-enoyl-ACP -> NAD + 8-methyl-decanoyl-ACP  (cytosol)
   Genes: MARHY_RS08375

107. 8-methyl-decanoyl-ACP:malonyl-[acyl-carrier-protein] C-acyltransferase (decarboxylating), EC 2.3.1.0
   Malonyl-acyl-carrierprotein- + 8-methyl-decanoyl-ACP -> CO2 + ACP + 10-methyl-3-oxo-dodecanoyl-ACP  (cytosol)
   Genes: MARHY_RS09565 and fabF [MARHY_RS06880] and MARHY_RS08130

108. 10-methyl-3-oxo-dodecanoyl-ACP:NADP+ oxidoreductase, EC 1.1.1.0
   NADPH + H+ + 10-methyl-3-oxo-dodecanoyl-ACP <-> NADP + 10-methyl-3-hydroxy-dodecanoyl-ACP  (cytosol)
   Genes: fabG [MARHY_RS06870] and MARHY_RS06130 and MARHY_RS08840 and MARHY_RS06035

109. 10-methyl-3-hydroxy-dodecanoyl-ACP hydro-lyase, EC 4.2.1.0
   10-methyl-3-hydroxy-dodecanoyl-ACP -> H2O + 10-methyl-trans-dodec-2-enoyl-ACP  (cytosol)

110. 10-methyl-trans-dodec-2-enoyl-ACP:NAD+ oxidoreductase (A-specific), EC 1.3.1.0
   NADH + H+ + 10-methyl-trans-dodec-2-enoyl-ACP -> NAD + 10-methyl-dodecanoyl-ACP  (cytosol)
   Genes: MARHY_RS08375

111. 10-methyl-dodecanoyl-ACP:malonyl-[acyl-carrier-protein] C-acyltransferase (decarboxylating), EC 2.3.1.0
   Malonyl-acyl-carrierprotein- + 10-methyl-dodecanoyl-ACP -> CO2 + ACP + 12-methyl-3-oxo-tetra-decanoyl-ACP  (cytosol)
   Genes: MARHY_RS09565 and fabF [MARHY_RS06880] and MARHY_RS08130

112. 12-methyl-3-oxo-tetra-decanoyl-ACP:NADP+ oxidoreductase, EC 1.1.1.0
   NADPH + H+ + 12-methyl-3-oxo-tetra-decanoyl-ACP <-> NADP + 12-methyl-3-hydroxy-tetra-decanoyl-ACP  (cytosol)
   Genes: fabG [MARHY_RS06870] and MARHY_RS06130 and MARHY_RS08840 and MARHY_RS06035

113. 12-methyl-3-hydroxy-tetra-decanoyl-ACP hydro-lyase, EC 4.2.1.0
   12-methyl-3-hydroxy-tetra-decanoyl-ACP -> H2O + 12-methyl-trans-tetra-dec-2-enoyl-ACP  (cytosol)

114. 12-methyl-trans-tetra-dec-2-enoyl-ACP:NAD+ oxidoreductase (A-specific), EC 1.3.1.0
   NADH + H+ + 12-methyl-trans-tetra-dec-2-enoyl-ACP -> NAD + 12-methyl-tetra-decanoyl-ACP  (cytosol)
   Genes: MARHY_RS08375

115. 12-methyl-tetra-decanoyl-ACP:malonyl-[acyl-carrier-protein] C-acyltransferase (decarboxylating), EC 2.3.1.0
   Malonyl-acyl-carrierprotein- + 12-methyl-tetra-decanoyl-ACP -> CO2 + ACP + 14-methyl-3-oxo-hexa-decanoyl-ACP  (cytosol)
   Genes: MARHY_RS09565 and fabF [MARHY_RS06880] and MARHY_RS08130

116. 14-methyl-3-oxo-hexa-decanoyl-ACP:NADP+ oxidoreductase, EC 1.1.1.0
   NADPH + H+ + 14-methyl-3-oxo-hexa-decanoyl-ACP <-> NADP + 14-methyl-3-hydroxy-hexa-decanoyl-ACP  (cytosol)
   Genes: fabG [MARHY_RS06870] and MARHY_RS06130 and MARHY_RS08840 and MARHY_RS06035

117. 14-methyl-3-hydroxy-hexa-decanoyl-ACP hydro-lyase, EC 4.2.1.0
   14-methyl-3-hydroxy-hexa-decanoyl-ACP -> H2O + 14-methyl-trans-hexa-dec-2-enoyl-ACP  (cytosol)

118. 14-methyl-trans-hexa-dec-2-enoyl-ACP:NAD+ oxidoreductase (A-specific), EC 1.3.1.0
   NADH + H+ + 14-methyl-trans-hexa-dec-2-enoyl-ACP -> NAD + 14-methyl-hexa-decanoyl-ACP  (cytosol)
   Genes: MARHY_RS08375

119. citrate hydroxymutase, EC 4.2.1.3
   Citrate <-> Isocitrate  (cytosol)
   Genes: acnB [MARHY_RS06910] and acnA [MARHY_RS17060]

120. carbamate hydro-lyase, EC 4.2.1.104
   H2O + Cyanate -> Carbamate  (cytosol)
   Genes: cynS [MARHY_RS05600]

121. DNA replication
   -> DNA replication  (cytosol)
   Genes: smc [MARHY_RS10025] and MARHY_RS03325 and ligA [MARHY_RS10015] and dnaG [MARHY_RS02450] and gyrA [MARHY_RS10735] and uvrD [MARHY_RS16900] and parC [MARHY_RS12775] and holA [MARHY_RS12570] and MARHY_RS10050 and dnaE [MARHY_RS11280] and dnaN [MARHY_RS00010] and parE [MARHY_RS12810] and topA [MARHY_RS10120] and ssb [MARHY_RS02940] and dnaX [MARHY_RS08020] and dnaA [MARHY_RS00005] and scpB [MARHY_RS10045] and gyrB [MARHY_RS00025] and holB [MARHY_RS08215]

122. aminopeptidase, EC 3.4.13.18
   H2O + gly-asp-L <-> Glycine + L-Aspartate  (cytosol)
   Genes: map [MARHY_RS11795] or MARHY_RS11055 or pepN [MARHY_RS05860]

123. Gly-Phe aminopeptidase, EC 3.4.11.2
   H2O + Gly-Phe <-> Glycine + L-Phenylalanine  (cytosol)
   Genes: map [MARHY_RS11795] or MARHY_RS11055 or pepN [MARHY_RS05860]

124. aminopeptidase, EC 3.4.13.18
   H2O + L-alanylglycine <-> Glycine + L-Alanine  (cytosol)
   Genes: map [MARHY_RS11795] or MARHY_RS11055 or pepN [MARHY_RS05860]

125. Gly-Try aminopeptidase, EC 3.4.11.2
   H2O + Gly-Tyr <-> Glycine + L-Tyrosine  (cytosol)
   Genes: map [MARHY_RS11795] or MARHY_RS11055 or pepN [MARHY_RS05860]

126. aminopeptidase, EC 3.4.13.18
   H2O + Gly-Gln <-> Glycine + L-Glutamine  (cytosol)
   Genes: map [MARHY_RS11795] or MARHY_RS11055 or pepN [MARHY_RS05860]

127. Gly-Cys aminopeptidase, EC 3.4.11.2
   H2O + Gly-Cys <-> Glycine + L-Cysteine  (cytosol)
   Genes: map [MARHY_RS11795] or MARHY_RS11055 or pepN [MARHY_RS05860]

128. methionyl aminopeptidase
   H2O + gly-glu-L <-> L-Glutamate + Glycine  (cytosol)
   Genes: map [MARHY_RS11795] or MARHY_RS11055 or pepN [MARHY_RS05860]

129. 10-Formyltetrahydrofolate:L-glutamate ligase (ADP-forming), EC 6.3.2.12, 6.3.2.17
   ATP + L-Glutamate + 10-Formyltetrahydrofolate -> ADP + Phosphate + H+ + 10-Formyl-THF-L-glutamate  (cytosol)
   Genes: folC [MARHY_RS08310]

130. methionyl aminopeptidase
   H2O + ala-L-glu-L <-> L-Glutamate + L-Alanine  (cytosol)
   Genes: map [MARHY_RS11795] or MARHY_RS11055 or pepN [MARHY_RS05860]

131. 4-Hydroxy-L-glutamate:2-oxoglutarate aminotransferase, EC 2.6.1.23
   2-Oxoglutarate + 4-Hydroxy-L-glutamate <-> L-Glutamate + 4-Hydroxy-2-oxoglutarate  (cytosol)
   Genes: MARHY_RS09505 and MARHY_RS10675 and MARHY_RS04850

132. gamma-glutamyltranspeptidase family protein, EC 2.3.2.2
   L-Glutamate + H+ + L-3-Cyanoalanine -> H2O + CO2 + gamma-Glutamyl-3-aminopropiononitrile  (cytosol)
   Genes: ggt [MARHY_RS10745]

133. Hydrogenobyrinate  <=> Hydrogenobyrinate a,c diamide
   H2O + 2 ATP + 2 L-Glutamine + Hydrogenobyrinate <-> 2 ADP + PPi + 2 L-Glutamate + H+ + Hydrogenobyrinate diamide  (cytosol)
   Genes: MARHY_RS14930

134. methionyl aminopeptidase
   H2O + ala-L-Thr-L <-> L-Alanine + L-Threonine  (cytosol)
   Genes: map [MARHY_RS11795] or MARHY_RS11055 or pepN [MARHY_RS05860]

135. aminopeptidase, EC 3.4.13.18
   H2O + Ala-Gln <-> L-Alanine + L-Glutamine  (cytosol)
   Genes: map [MARHY_RS11795] or MARHY_RS11055 or pepN [MARHY_RS05860]

136. aminopeptidase, EC 3.4.13.18
   H2O + ala-L-asp-L <-> L-Alanine + L-Aspartate  (cytosol)
   Genes: map [MARHY_RS11795] or MARHY_RS11055 or pepN [MARHY_RS05860]

137. aminopeptidase, EC 3.4.13.18
   H2O + Ala-His <-> L-Alanine + L-Histidine  (cytosol)
   Genes: map [MARHY_RS11795] or MARHY_RS11055 or pepN [MARHY_RS05860]

138. methionyl aminopeptidase
   H2O + H+ + met-L-ala-L <-> L-Alanine + L-Methionine  (cytosol)
   Genes: map [MARHY_RS11795] or MARHY_RS11055 or pepN [MARHY_RS05860]

139. aminopeptidase, EC 3.4.13.18
   H2O + Gly-Met <-> Glycine + L-Methionine  (cytosol)
   Genes: map [MARHY_RS11795] or MARHY_RS11055 or pepN [MARHY_RS05860]

140. Gly-Leu aminopeptidase, EC 3.4.11.2
   H2O + Gly-Leu <-> Glycine + L-Leucine  (cytosol)
   Genes: map [MARHY_RS11795] or MARHY_RS11055 or pepN [MARHY_RS05860]

141. methionyl aminopeptidase
   H2O + gly-asn-L <-> Glycine + L-Asparagine  (cytosol)
   Genes: map [MARHY_RS11795] or MARHY_RS11055 or pepN [MARHY_RS05860]

142. Methyltransferase, EC 2.1.1.-
   S-Adenosyl-homocysteine + H+ + 5-Methyltetrahydropteroyltri-L-glutamate <-> S-Adenosyl-L-methionine + Tetrahydropteroyltri-L-glutamate  (cytosol)
   Genes: metE [MARHY_RS03260]

143. NAD kinase (dTTP), EC 2.7.1.23
   NAD + TTP <-> NADP + H+ + dTDP  (cytosol)
   Genes: MARHY_RS05835

144. methionyl aminopeptidase
   H2O + gly-pro-L -> Glycine + L-Proline  (cytosol)
   Genes: map [MARHY_RS11795] or MARHY_RS11055 or pepN [MARHY_RS05860]

145. (S)-2-methylbutanoyl-CoA:oxygen 2,3-oxidoreductase, EC 1.3.99.2
   O2 + 2 2-Methylbutyryl-CoA -> 2 H2O + 2 Tiglyl-CoA  (cytosol)
   Genes: (MARHY_RS16760 and MARHY_RS05570 and MARHY_RS04065 and MARHY_RS17800 and MARHY_RS15825) or MARHY_RS09915

146. FACOAL150(anteiso), EC 6.2.1.3
   ATP + CoA + fa4 -> PPi + AMP + fa4coa  (cytosol)
   Genes: MARHY_RS13160 and MARHY_RS10420 and MARHY_RS08120 and MARHY_RS05530 and MARHY_RS15550 and MARHY_RS12880 and MARHY_RS01145 and MARHY_RS13295

147. NCAIR synthetase and NCAIR mutase
   ATP + H2CO3 + AIR -> ADP + Phosphate + H+ + 5'-Phosphoribosyl-4-carboxy-5-aminoimidazole  (cytosol)
   Genes: purE [MARHY_RS06095] and MARHY_RS06090

148. 14-methyl-trans-pentadec-2-enoyl-ACP:NAD+ oxidoreductase (A-specific), EC 1.3.1.0
   NADH + H+ + 14-methyl-trans-pentadec-2-enoyl-ACP -> NAD + 14-methyl-pentadecanoyl-ACP  (cytosol)
   Genes: MARHY_RS08375

149. 4-amino-5-hydroxymethyl-2-methylpyrimidine synthetase
   H2O + AIR <-> 0.5 O2 + Phosphate + H+ + Glycolaldehyde + Toxopyrimidine  (cytosol)
   Genes: thiC [MARHY_RS03230]

150. Acetyl-CoA:carbon-dioxide ligase (ADP-forming), EC 6.4.1.2
   Acetyl-CoA + Carboxybiotin-carboxyl-carrier protein -> Malonyl-CoA + Holo-[carboxylase]  (cytosol)
   Genes: accA [MARHY_RS11275] and accD [MARHY_RS08305]

151. 10-methyl-trans-undec-2-enoyl-ACP:NAD+ oxidoreductase (A-specific), EC 1.3.1.0
   NADH + H+ + 10-methyl-trans-undec-2-enoyl-ACP -> NAD + 10-methyl-undecanoyl-ACP  (cytosol)
   Genes: MARHY_RS08375

152. 10-methyl-undecanoyl-ACP:malonyl-[acyl-carrier-protein] C-acyltransferase (decarboxylating), EC 2.3.1.0
   Malonyl-acyl-carrierprotein- + 10-methyl-undecanoyl-ACP -> CO2 + ACP + 12-methyl-3-oxo-tridecanoyl-ACP  (cytosol)
   Genes: MARHY_RS09565 and fabF [MARHY_RS06880] and MARHY_RS08130

153. 12-methyl-3-oxo-tridecanoyl-ACP:NADP+ oxidoreductase, EC 1.1.1.0
   NADPH + H+ + 12-methyl-3-oxo-tridecanoyl-ACP <-> NADP + 12-methyl-3-hydroxy-tridecanoyl-ACP  (cytosol)
   Genes: fabG [MARHY_RS06870] and MARHY_RS06130 and MARHY_RS08840 and MARHY_RS06035

154. 6-methyl-trans-hept-2-enoyl-ACP:NAD+ oxidoreductase (A-specific), EC 1.3.1.0
   NADH + H+ + 6-methyl-trans-hept-2-enoyl-ACP -> NAD + 6-methyl-heptanoyl-ACP  (cytosol)
   Genes: MARHY_RS08375

155. 6-methyl-heptanoyl-ACP:malonyl-[acyl-carrier-protein] C-acyltransferase (decarboxylating), EC 2.3.1.0
   Malonyl-acyl-carrierprotein- + 6-methyl-heptanoyl-ACP -> CO2 + ACP + 8-methyl-3-oxo-nonanoyl-ACP  (cytosol)
   Genes: MARHY_RS09565 and fabF [MARHY_RS06880] and MARHY_RS08130

156. 8-methyl-3-oxo-nonanoyl-ACP:NADP+ oxidoreductase, EC 1.1.1.0
   NADPH + H+ + 8-methyl-3-oxo-nonanoyl-ACP <-> NADP + 8-methyl-3-hydroxy-nonanoyl-ACP  (cytosol)
   Genes: fabG [MARHY_RS06870] and MARHY_RS06130 and MARHY_RS08840 and MARHY_RS06035

157. guanylate kinase (GMP:dATP)
   H+ + dATP + GMP <-> GDP + dADP  (cytosol)
   Genes: gmk [MARHY_RS02260]

158. RNA transcription
   -> RNA transcription  (cytosol)
   Genes: rnc [MARHY_RS04700] and rnpA [MARHY_RS18335] and MARHY_RS02920 and rpoB [MARHY_RS02765] and rpoD [MARHY_RS02445] and mnmC [MARHY_RS10000] and trmD [MARHY_RS04510] and rpoC [MARHY_RS02770] and nusA [MARHY_RS15225] and MARHY_RS14800

159. Ferrocytochrome-c:oxygen oxidoreductase, EC 1.7.2.1, 1.9.3.1
   O2 + 4 H+ + 4 Cytochrome c2+ <-> 2 H2O + 4 Cytochrome c3+  (cytosol)
   Genes: coxB [MARHY_RS00240] or ccoP [MARHY_RS07275] or ctaD [MARHY_RS00245] or MARHY_RS07280 or ccoO [MARHY_RS07285] or ccoN [MARHY_RS07290] or MARHY_RS00255

160. aldehyde dehydrogenase (aminoacetaldehyde, NAD)
   H2O + NAD + Aminoacetaldehyde -> NADH + Glycine + 2 H+  (cytosol)
   Genes: MARHY_RS13580 and exaC [MARHY_RS15545] and MARHY_RS16550

161. aminopeptidase, EC 3.4.13.18
   H2O + Ala-Leu -> L-Alanine + L-Leucine  (cytosol)
   Genes: map [MARHY_RS11795] or MARHY_RS11055 or pepN [MARHY_RS05860]

162. FACOAL170(anteiso), EC 6.2.1.3
   ATP + CoA + fa12 -> PPi + AMP + fa12coa  (cytosol)
   Genes: MARHY_RS13160 and MARHY_RS10420 and MARHY_RS08120 and MARHY_RS05530 and MARHY_RS15550 and MARHY_RS12880 and MARHY_RS01145 and MARHY_RS13295

163. 2-octaprenyl-6-methoxyphenol hydroxylase
   O2 + 2-Octaprenyl-6-methoxyphenol -> H2O + 2-Octaprenyl-6-methoxy-1,4-benzoquinone  (cytosol)
   Genes: ubiH [MARHY_RS15760]

164. Protein biosynthesis
   -> Protein biosynthesis  (cytosol)
   Genes: rpsM [MARHY_RS02905] and argS [MARHY_RS03315] and rplC [MARHY_RS02800] and rplO [MARHY_RS02895] and rpmI [MARHY_RS05900] and rplL [MARHY_RS02760] and rpsL [MARHY_RS02775] and tyrS [MARHY_RS02640] and rpsH [MARHY_RS02870] and rpmE [MARHY_RS03330] and rpsQ [MARHY_RS02845] and rplT [MARHY_RS05905] and rplA [MARHY_RS02750] and leuS [MARHY_RS12560] and rplM [MARHY_RS03700] and gatC [MARHY_RS12470] and rplD [MARHY_RS02805] and rplU [MARHY_RS03485] and rpsN [MARHY_RS02865] and aspS [MARHY_RS07610] and rpsU [MARHY_RS02455] and rplX [MARHY_RS02855] and fmt [MARHY_RS00145] and rpmF [MARHY_RS06855] and rpsR [MARHY_RS04095] and rpsO [MARHY_RS15205] and rpsB [MARHY_RS11790] and alaS [MARHY_RS11035] and tilS [MARHY_RS11270] and gatB [MARHY_RS12480] and serS [MARHY_RS08350] and rplN [MARHY_RS02850] and rplF [MARHY_RS02875] and lysS [MARHY_RS04550] and rpsI [MARHY_RS03705] and rplE [MARHY_RS02860] and thrS [MARHY_RS05890] and rplS [MARHY_RS04515] and pheT [MARHY_RS05915] and MARHY_RS10055 and rplP [MARHY_RS02835] and rpmB [MARHY_RS16515] and rpsT [MARHY_RS03505] and cysS [MARHY_RS06975] and MARHY_RS11065 and rpsJ [MARHY_RS02795] and rpsE [MARHY_RS02885] and rpmA [MARHY_RS03490] and rpsG [MARHY_RS02780] and rpmD [MARHY_RS02890] and glyS [MARHY_RS00125] and pheS [MARHY_RS05910] and rplR [MARHY_RS02880] and rpsC [MARHY_RS02830] and rplQ [MARHY_RS02925] and glyQ [MARHY_RS00130] and rplB [MARHY_RS02815] and gltX [MARHY_RS06740] and rpmC [MARHY_RS02840] and hisS [MARHY_RS10220] and rplJ [MARHY_RS02755] and rpsS [MARHY_RS02820] and rpsD [MARHY_RS02915] and rplW [MARHY_RS02810] and rplI [MARHY_RS04105] and ileS [MARHY_RS03520] and rpmG [MARHY_RS16520] and rpsK [MARHY_RS02910] and gatA [MARHY_RS12475] and rpsF [MARHY_RS04090] and metG [MARHY_RS11165] and rpsP [MARHY_RS04500] and rplV [MARHY_RS02825]

165. Adenosine 3',5'-bisphosphate 3'-phosphohydrolase, EC 3.1.3.7
   H2O + Adenosine 3-5-bisphosphate -> Phosphate + AMP  (cytosol)
   Genes: cysQ [MARHY_RS12195]

166. acyl-CoA dehydrogenase (decanoyl-CoA)
   NADH + H+ + (2E)-Decenoyl-CoA -> NAD + Decanoyl-CoA  (cytosol)
   Genes: MARHY_RS05570 and MARHY_RS16760 and MARHY_RS04065 and MARHY_RS17800 and MARHY_RS15825

167. teichuronic acid (n=45), unlinked, GalNAc-GlcA repeated
   45 UDPglucuronate + 45 UDP-N-acetyl-D-galactosamine <-> 45 UDP + 45 UMP + teichuronic acid (GlcA + GalNac, 45 repeating unit)  (cytosol)
   Genes: MARHY_RS12085

168. 2-Acetolactate methylmutase, EC 5.4.99.3
   ALCTT <-> 2-Oxo-3-hydroxyisovalerate  (cytosol)
   Genes: ilvC [MARHY_RS03630]

169. 3-Oxooctodecanoyl-ACP:malonyl-[acyl-carrier-protein] C-acyltransferase (decarboxylating), EC 2.3.1.0
   hexadecanoyl-acp + Malonyl-acyl-carrierprotein- -> CO2 + ACP + 3-Oxooctodecanoyl-ACP  (cytosol)
   Genes: MARHY_RS09565 and fabF [MARHY_RS06880] and MARHY_RS08130

170. 3-Hydroxyoctodecanoyl-ACP:NADP+ oxidoreductase, EC 1.1.1.0
   NADPH + H+ + 3-Oxooctodecanoyl-ACP <-> NADP + 3-Hydroxyoctodecanoyl-ACP  (cytosol)
   Genes: fabG [MARHY_RS06870] and MARHY_RS06035 and MARHY_RS06130 and MARHY_RS08840

171. rxn04132
   H2O + 5-Hydroxyisourate -> CO2 + H+ + (R)-Allantoin  (cytosol)

172. D-mannose-6-phosphate aldose-ketose-isomerase, EC 5.3.1.8
   D-mannose-6-phosphate <-> D-fructose-6-phosphate  (cytosol)
   Genes: MARHY_RS03190

173. D-glucose-6-phosphate aldose-ketose-isomerase, EC 5.3.1.9
   D-glucose-6-phosphate <-> D-fructose-6-phosphate  (cytosol)
   Genes: pgi [MARHY_RS02480]

174. FACOAL140(ISO), EC 6.2.1.3
   ATP + CoA + fa1 -> PPi + AMP + fa1coa  (cytosol)
   Genes: MARHY_RS13160 and MARHY_RS10420 and MARHY_RS08120 and MARHY_RS05530 and MARHY_RS15550 and MARHY_RS12880 and MARHY_RS01145 and MARHY_RS13295

175. Nitrous-oxide:(acceptor) oxidoreductase (NO-forming), EC 1.7.99.7
   Quinol + 2 NO <-> H2O + Chinone + Nitrous oxide  (cytosol)
   Genes: MARHY_RS14375

176. Nitrogen:(NAD) oxidoreductase (N2O-forming), EC 1.7.99.6
   NADH + H+ + Nitrous oxide -> H2O + NAD + N2  (cytosol)
   Genes: nosZ [MARHY_RS14405]

177. 4-methyl-trans-pent-2-enoyl-ACP:NAD+ oxidoreductase (A-specific), EC 1.3.1.0
   NADH + H+ + 4-methyl-trans-pent-2-enoyl-ACP -> NAD + 4-methyl-pentanoyl-ACP  (cytosol)
   Genes: MARHY_RS08375

178. 4-methyl-pentanoyl-ACP:malonyl-[acyl-carrier-protein] C-acyltransferase (decarboxylating), EC 2.3.1.0
   Malonyl-acyl-carrierprotein- + 4-methyl-pentanoyl-ACP -> CO2 + ACP + 6-methyl-3-oxo-heptanoyl-ACP  (cytosol)
   Genes: MARHY_RS09565 and fabF [MARHY_RS06880] and MARHY_RS08130

179. 6-methyl-3-oxo-heptanoyl-ACP:NADP+ oxidoreductase, EC 1.1.1.0
   NADPH + H+ + 6-methyl-3-oxo-heptanoyl-ACP <-> NADP + 6-methyl-3-hydroxy-heptanoyl-ACP  (cytosol)
   Genes: fabG [MARHY_RS06870] and MARHY_RS06035 and MARHY_RS06130 and MARHY_RS08840

180. 12-methyl-trans-tridec-2-enoyl-ACP:NAD+ oxidoreductase (A-specific), EC 1.3.1.0
   NADH + H+ + 12-methyl-trans-tridec-2-enoyl-ACP -> NAD + 12-methyl-tridecanoyl-ACP  (cytosol)
   Genes: MARHY_RS08375

181. 12-methyl-tridecanoyl-ACP:malonyl-[acyl-carrier-protein] C-acyltransferase (decarboxylating), EC 2.3.1.0
   Malonyl-acyl-carrierprotein- + 12-methyl-tridecanoyl-ACP -> CO2 + ACP + 14-methyl-3-oxo-pentadecanoyl-ACP  (cytosol)
   Genes: MARHY_RS09565 and fabF [MARHY_RS06880] and MARHY_RS08130

182. 14-methyl-3-oxo-pentadecanoyl-ACP:NADP+ oxidoreductase, EC 1.1.1.0
   NADPH + H+ + 14-methyl-3-oxo-pentadecanoyl-ACP <-> NADP + 14-methyl-3-hydroxy-pentadecanoyl-ACP  (cytosol)
   Genes: fabG [MARHY_RS06870] and MARHY_RS06130 and MARHY_RS08840 and MARHY_RS06035

183. Glycerone phosphate phosphohydrolase (alkaline optimum), EC 3.1.3.1, 3.1.3.2
   H2O + Glycerone-phosphate -> Phosphate + Glycerone  (cytosol)
   Genes: MARHY_RS16095

184. glycerol-3-phosphate: acyl-coa acyltransferase (16:0), EC 2.3.1.15
   H+ + Glycerol-3-phosphate + Palmitoyl-CoA -> CoA + 1-hexadecanoyl-sn-glycerol 3-phosphate  (cytosol)
   Genes: plsB [MARHY_RS04785] or (plsY [MARHY_RS02465] and plsX [MARHY_RS06860])

185. palmitoyl-1-acylglycerol-3-phosphate O-acyltransferase, EC 2.3.1.51
   Palmitoyl-CoA + 1-hexadecanoyl-sn-glycerol 3-phosphate -> CoA + 1,2-dihexadecanoyl-sn-glycerol 3-phosphate  (cytosol)
   Genes: MARHY_RS04435 and MARHY_RS15410 and MARHY_RS08005 and MARHY_RS17105

186. 4a-hydroxytetrahydrobiopterin hydro-lyase, EC 4.2.1.96
   4a-Hydroxytetrahydrobiopterin <-> H2O + Dihydrobiopterin  (cytosol)
   Genes: MARHY_RS10965

187. FACOAL170(ISO), EC 6.2.1.3
   ATP + CoA + fa11 -> PPi + AMP + fa11coa  (cytosol)
   Genes: MARHY_RS13160 and MARHY_RS10420 and MARHY_RS08120 and MARHY_RS15550 and MARHY_RS05530 and MARHY_RS12880 and MARHY_RS01145 and MARHY_RS13295

188. FACOAL150(ISO), EC 6.2.1.3
   ATP + CoA + fa3 -> PPi + AMP + fa3coa  (cytosol)
   Genes: MARHY_RS13160 and MARHY_RS08120 and MARHY_RS10420 and MARHY_RS15550 and MARHY_RS05530 and MARHY_RS12880 and MARHY_RS01145 and MARHY_RS13295

189. Dihydrolipoamide:NAD+ oxidoreductase, EC 1.8.1.4
   NAD + Dihydrolipoamide <-> NADH + H+ + Lipoamide  (cytosol)
   Genes: (MARHY_RS09325 and MARHY_RS16110) or lpdA [MARHY_RS10070]

190. 8-methyl-trans-non-2-enoyl-ACP:NAD+ oxidoreductase (A-specific), EC 1.3.1.0
   NADH + H+ + 8-methyl-trans-non-2-enoyl-ACP -> NAD + 8-methyl-nonanoyl-ACP  (cytosol)
   Genes: MARHY_RS08375

191. 8-methyl-nonanoyl-ACP:malonyl-[acyl-carrier-protein] C-acyltransferase (decarboxylating), EC 2.3.1.0
   Malonyl-acyl-carrierprotein- + 8-methyl-nonanoyl-ACP -> CO2 + ACP + 10-methyl-3-oxo-undecanoyl-ACP  (cytosol)
   Genes: MARHY_RS09565 and fabF [MARHY_RS06880] and MARHY_RS08130

192. 10-methyl-3-oxo-undecanoyl-ACP:NADP+ oxidoreductase, EC 1.1.1.0
   NADPH + H+ + 10-methyl-3-oxo-undecanoyl-ACP <-> NADP + 10-methyl-3-hydroxy-undecanoyl-ACP  (cytosol)
   Genes: fabG [MARHY_RS06870] and MARHY_RS06130 and MARHY_RS08840 and MARHY_RS06035

193. 1,4-alpha-glucan-branching enzyme
   Phosphate + Glycogen <-> Glucose-1-phosphate + glycogen(n-1)  (cytosol)
   Genes: glgP [MARHY_RS08805] and glgP [MARHY_RS08845]

194. acyl-CoA dehydrogenase (dodecanoyl-CoA)
   NADH + H+ + (2E)-Dodecenoyl-CoA -> NAD + Lauroyl-CoA  (cytosol)
   Genes: MARHY_RS05570 and MARHY_RS16760 and MARHY_RS04065 and MARHY_RS17800 and MARHY_RS15825

195. rxn04133
   H2O + 5-Hydroxyisourate -> CO2 + H+ + Allantoin  (cytosol)

196. Acetamide amidohydrolase, EC 3.5.1.4
   H2O + Acetamide -> NH3 + Acetate  (cytosol)
   Genes: MARHY_RS18135 and MARHY_RS07460

197. protein-dithiol:NADP+ oxidoreductase, EC 1.8.1.8
   NADP + Protein dithiol <-> NADPH + H+ + Protein disulfide  (cytosol)
   Genes: dsbD [MARHY_RS07320]

198. Cystathionine L-homocysteine-lyase (deaminating), EC 4.4.1.8
   H2O + Cystathionine -> NH3 + Pyruvate + Homocysteine  (cytosol)
   Genes: MARHY_RS17785

199. 2-Acetolactate pyruvate-lyase (carboxylating), EC 2.2.1.6
   TPP + ALCTT <-> Pyruvate + 2-Hydroxyethyl-ThPP  (cytosol)
   Genes: ilvN [MARHY_RS03625] and ilvG [MARHY_RS05615] and MARHY_RS03620 and MARHY_RS05610

200. (S)-2-Aceto-2-hydroxybutanoate pyruvate-lyase (carboxylating), EC 2.2.1.6
   2-Oxobutyrate + 2-Hydroxyethyl-ThPP <-> TPP + 2-Aceto-2-hydroxybutanoate  (cytosol)
   Genes: ilvG [MARHY_RS05615] and ilvN [MARHY_RS03625] and MARHY_RS03620 and MARHY_RS05610

201. trans-Octodec-2-enoyl-ACP:NAD+ oxidoreductase (A-specific), EC 1.3.1.0
   NADH + H+ + trans-Octodec-2-enoyl-ACP -> NAD + Octodecanoyl-ACP  (cytosol)
   Genes: MARHY_RS08375

202. 2-Methylpropanoyl-CoA:oxygen 2,3-oxidoreductase, EC 1.3.99.2
   O2 + 2 Isobutyryl-CoA -> 2 H2O + 2 Methacrylyl-CoA  (cytosol)
   Genes: MARHY_RS09915

203. menaquinone biosynthesis protein-related, EC 2.5.1.64, 4.1.1.71, 4.1.3.-
   2-Oxoglutarate + H+ + Isochorismate -> CO2 + Pyruvate + SHCHC  (cytosol)

204. rxn12008, EC 2.5.1.-
   Isopentenyldiphosphate + all-trans-Heptaprenyl diphosphate -> PPi + H+ + Farnesylfarnesylgeraniol  (cytosol)

205. S-Adenosyl-L-methionine hydrolase, EC 3.3.1.2
   H+ + 5-Methylthioadenosine + L-Homoserine -> H2O + S-Adenosyl-L-methionine  (cytosol)

206. peptide-methionine:thioredoxin-disulfide S-oxidoreductase, EC 1.8.4.12
   H2O + trdox + Peptide-L-methionine <-> trdrd + Peptide-L-methionine (R)-S-oxide  (cytosol)
   Genes: msrB [MARHY_RS15425] and msrB [MARHY_RS10795]

207. hydrogen peroxide reductase (thioredoxin), EC 1.11.1.-
   H2O2 + trdrd -> 2 H2O + trdox  (cytosol)
   Genes: trxA [MARHY_RS09475] and trxA [MARHY_RS09300] and trxA [MARHY_RS01870] and trxC [MARHY_RS13865] and MARHY_RS17870 and MARHY_RS11285